TorientalisShintoku (maureencarey/paradigm): tRNA charging
Organism: an organism or community that the file does not name
20 reactions and 36 genes.
The model file names no subsystems; reactions are grouped by the subsystem or pathway that their identifiers have in BiGG, VMH, KEGG or MetaCyc, so a group may be only a fragment of its pathway.

1. Alanyl-tRNA synthetase (ALATRS), EC 6.1.1.7
   L-Alanine + ATP + TRNA(Ala) → L-Alanyl-tRNA(Ala) + AMP + Diphosphate  (cytosol)
   Genes: TOT_010000953-t26_1-p1

2. Arginyl-tRNA synthetase (ARGTRS), EC 6.1.1.19
   L-Arginine + ATP + TRNA(Arg) → AMP + L-Arginyl-tRNA(Arg) + Diphosphate  (cytosol)
   Genes: TOT_010001337-t26_1-p1 or TOT_040000577-t26_1-p1

3. Aspartyl-tRNA synthetase (ASPTRS), EC 6.1.1.23, 6.1.1.12
   L-Aspartate + ATP + TRNA(Asp) → AMP + L-Aspartyl-tRNA(Asp) + Diphosphate  (cytosol)
   Genes: TOT_030000362-t26_1-p1

4. Lysyl-tRNA synthetase (LYSTRS), EC 6.1.1.6
   ATP + L-Lysine + TRNA(Lys) → AMP + L-Lysine-tRNA (Lys) + Diphosphate  (cytosol)
   Genes: TOT_030000464-t26_1-p1 or TOT_040000444-t26_1-p1

5. Valyl-tRNA synthetase (VALTRS), EC 6.1.1.9
   ATP + TRNA(Val) + L-Valine → AMP + Diphosphate + L-Valyl-tRNA(Val)  (cytosol)
   Genes: TOT_030000712-t26_1-p1 or TOT_040000187-t26_1-p1 or TOT_040000354-t26_1-p1

6. Phenylalanyl-tRNA synthetase (PHETRS), EC 6.1.1.20
   ATP + L-Phenylalanine + TRNA(Phe) → AMP + L-Phenylalanyl-tRNA(Phe) + Diphosphate  (cytosol)
   Genes: (TOT_040000067-t26_1-p1 and TOT_040000310-t26_1-p1) or TOT_040000067-t26_1-p1 or TOT_040000310-t26_1-p1

7. Seryl-tRNA synthetase (selenocystein) (SERTRS2), EC 6.1.1.11
   ATP + L-Serine + TRNA(SeCys) → AMP + Diphosphate + L-Seryl-tRNA(Sec)  (cytosol)
   Genes: TOT_010000148-t26_1-p1 or TOT_030000613-t26_1-p1

8. Cysteinyl-tRNA synthetase (CYSTRS), EC 6.1.1.15, 6.1.1.16
   ATP + L-Cysteine + TRNA(Cys) → AMP + L-Cysteinyl-tRNA(Cys) + Diphosphate  (cytosol)
   Genes: TOT_030000799-t26_1-p1 or TOT_040000339-t26_1-p1

9. Leucyl-tRNA synthetase (LEUTRS), EC 6.1.1.4
   ATP + L-Leucine + TRNA(Leu) → AMP + L-Leucyl-tRNA(Leu) + Diphosphate  (cytosol)
   Genes: TOT_030000436-t26_1-p1 or TOT_040000339-t26_1-p1

10. Methionyl-tRNA synthetase (METTRS), EC 6.1.1.10
   ATP + L-Methionine + TRNA(Met) → AMP + L-Methionyl-tRNA (Met) + Diphosphate  (cytosol)
   Genes: TOT_010001152-t26_1-p1 or TOT_020000112-t26_1-p1 or TOT_030000712-t26_1-p1

11. Threonyl-tRNA synthetase (THRTRS), EC 6.1.1.3
   ATP + L-Threonine + TRNA(Thr) → AMP + Diphosphate + L-Threonyl-tRNA(Thr)  (cytosol)
   Genes: TOT_010000904-t26_1-p1

12. Tryptophanyl-tRNA synthetase (TRPTRS), EC 6.1.1.2
   ATP + TRNA(Trp) + L-Tryptophan → AMP + Diphosphate + L-Tryptophanyl-tRNA(Trp)  (cytosol)
   Genes: TOT_010000494-t26_1-p1 or TOT_040000152-t26_1-p1

13. Asparaginyl-tRNA synthetase (ASNTRS), EC 6.1.1.22
   L-Asparagine + ATP + TRNA Asn C10H17O10PR2 → AMP + L-Asparaginyl-tRNA(Asn) + Diphosphate  (cytosol)
   Genes: TOT_010000773-t26_1-p1 or TOT_020000843-t26_1-p1 or TOT_030000362-t26_1-p1

14. Glutaminyl-tRNA synthetase (GLNTRS), EC 6.1.1.18
   ATP + L-Glutamine + TRNA(Gln) → AMP + L-Glutaminyl-tRNA(Gln) + Diphosphate  (cytosol)
   Genes: (TOT_010001200-t26_1-p1 and TOT_040000048-t26_1-p1) or TOT_010001344-t26_1-p1 or TOT_020000303-t26_1-p1

15. Glycyl-tRNA synthetase (GLYTRS), EC 6.1.1.14
   ATP + Glycine + TRNA(Gly) → AMP + Glycyl-tRNA(Gly) + Diphosphate  (cytosol)
   Genes: TOT_010000404-t26_1-p1

16. Histidyl-tRNA synthetase (HISTRS), EC 6.1.1.21
   ATP + L-Histidine + TRNA(His) → AMP + L-Histidyl-tRNA(His) + Diphosphate  (cytosol)
   Genes: TOT_010000131-t26_1-p1 or TOT_020000424-t26_1-p1

17. Isoleucyl-tRNA synthetase (ILETRS), EC 6.1.1.5
   ATP + L-Isoleucine + TRNA(Ile) → AMP + L-Isoleucyl-tRNA(Ile) + Diphosphate  (cytosol)
   Genes: TOT_020000290-t26_1-p1 or TOT_020001066-t26_1-p1 or TOT_030000712-t26_1-p1

18. Prolyl-tRNA synthetase (PROTRS), EC 6.1.1.15
   ATP + L-Proline + TRNA(Pro) → AMP + Diphosphate + L-Prolyl-tRNA(Pro)  (cytosol)
   Genes: TOT_010000152-t26_1-p1 or TOT_020000026-t26_1-p1

19. Seryl-tRNA synthetase (SERTRS), EC 6.1.1.11
   ATP + L-Serine + TRNA(Ser) → AMP + Diphosphate + L-Seryl-tRNA(Ser)  (cytosol)
   Genes: TOT_010000148-t26_1-p1 or TOT_030000613-t26_1-p1

20. Tyrosyl-tRNA synthetase (TYRTRS), EC 6.1.1.1
   ATP + TRNA(Tyr) + L-Tyrosine → AMP + Diphosphate + L-Tyrosyl-tRNA(Tyr)  (cytosol)
   Genes: TOT_010000714-t26_1-p1 or TOT_040000556-t26_1-p1